Cysteine and methionine metabolism in Saccharomyces cerevisiae S288C
Subsystem of Model Exported from COBRA Toolbox (hongzhonglu/yeast_GEM_multi_omics_analysis), a genome-scale metabolic model of Saccharomyces cerevisiae S288C. It holds 18 reactions and 20 genes.

reaction | equation | compartment | EC | gene rule | PMID
5'-methylthioadenosine phosphorylase | 5'-S-methyl-5'-thioadenosine + phosphate → adenine + S-methyl-5-thio-alpha-D-ribose 1-phosphate | cytoplasm | - | MEU1 [YLR017W] | -
5-methylthioribose-1-phosphate isomerase | S-methyl-5-thio-alpha-D-ribose 1-phosphate ⇌ S-methyl-5-thio-D-ribulose 1-phosphate | cytoplasm | - | MRI1 [YPR118W] | -
5-methylthio-5-deoxy-D-ribulose 1-phosphate dehydratase | S-methyl-5-thio-D-ribulose 1-phosphate → 5-(methylsulfanyl)-2,3-dioxopentyl phosphate + H2O | cytoplasm | - | MDE1 [YJR024C] | -
2,3-diketo-5-methylthio-1-phosphopentane degradation reaction | 5-(methylsulfanyl)-2,3-dioxopentyl phosphate + 3 H2O → 4-methylthio-2-oxobutanoate + formate + 6 H+ + phosphate | cytoplasm | - | UTR4 [YEL038W] and ADI1 [YMR009W] | -
2-keto-4-methylthiobutyrate transamination | 4-methylthio-2-oxobutanoate + L-glutamate → 2-oxoglutarate + L-methionine | cytoplasm | - | BAT1 [YHR208W] or BAT2 [YJR148W] or ARO8 [YGL202W] or ARO9 [YHR137W] | -
2-aminobutanoate:2-oxoglutarate aminotransferase | 2-oxobutanoate + L-glutamate ⇌ 2-oxoglutarate + 2-aminobutanoate | cytoplasm | - | - | -
methionine adenosyltransferase | ATP + H2O + L-methionine → diphosphate + phosphate + S-adenosyl-L-methionine | cytoplasm | - | SAM2 [YDR502C] or SAM1 [YLR180W] | -
N-Acyl-Aliphatic-L-Amino Acid Amidohydrolase | H2O + N(alpha)-acetyl-L-methionine ⇌ acetate + L-methionine | cytoplasm | - | - | -
adenosylhomocysteinase | H2O + S-adenosyl-L-homocysteine → adenosine + L-homocysteine | cytoplasm | - | SAH1 [YER043C] | -
methionine synthase | 5-methyltetrahydrofolate + L-homocysteine → L-methionine + THF | cytoplasm | - | MET6 [YER091C] | -
Iron sulfur cluster assembly protein 2, mitochondrial (Iron sulfur cluster scaffold protein 2) | S-sulfanyl-[L-cysteine desulfurase] + [disordered-form [Fe-S] cluster scaffold protein] → S-sulfanyl-[cysteine desulfurase]-[disordered-form scaffold protein] complex | cytoplasm | - | ISU2 [YOR226C] or ISU1 [YPL135W] | -
3-Sulfino-L-alanine 4-carboxy-lyase | H2O + 3-sulfino-L-alanine → H+ + L-alanine + sulphite | cytoplasm | - | - | -
Amino-Acid N-Acetyltransferase | coenzyme A + H+ + N-acetyl-L-cysteine ⇌ acetyl-CoA + L-cysteine | cytoplasm | - | - | -
homoserine O-trans-acetylase | acetyl-CoA + L-homoserine → coenzyme A + O-acetyl-L-homoserine | cytoplasm | - | MET2 [YNL277W] | -
O-acetylhomoserine (thiol)-lyase | hydrogen sulfide + O-acetyl-L-homoserine → acetate + L-homocysteine | cytoplasm | - | MET17 [YLR303W] | -
O-succinylhomoserine lyase (L-cysteine) | L-cysteine + O-succinyl-L-homoserine ⇌ H+ + L-cystathionine + succinate | cytoplasm | - | HSU1 [YLL058W] or YML082W or CYS3 [YAL012W] | -
cystathionine g-lyase | H2O + L-cystathionine → 2-oxobutanoate + ammonium + L-cysteine | cytoplasm | - | CYS3 [YAL012W] | -
L-cysteate bisulfite-lyase (deaminating) | H2O + L-cysteate → ammonium + H+ + pyruvate + sulphite | cytoplasm | - | - | -